Glycerolipid metabolism - Streptomyces sp. RLB1-33
KEGG pathway strl00561
Organism: Streptomyces sp. RLB1-33 (Prokaryotes > Bacteria > Actinomycetota > Streptomyces)
Projected from a reference pathway through KEGG orthologs, so not all of it need apply to this organism.
Class: Metabolism > Lipid metabolism

Reactions:
  1-Acyl-sn-glycerol 3-phosphate => Phosphatidate. Phosphatidate + CoA <=> 1-Acyl-sn-glycerol 3-phosphate + Acyl-CoA (R02241, EC 2.3.1.51). Catalysed by 1-acyl-sn-glycerol-3-phosphate acyltransferase: HEP84_10695, HEP84_12860, HEP84_14300, HEP84_16585.
  1,2-Diacyl-sn-glycerol => Triacylglycerol. Triacylglycerol + CoA <=> 1,2-Diacyl-sn-glycerol + Acyl-CoA (R02251, EC 2.3.1.20). Catalysed by wax synthase / diacylglycerol O-acyltransferase: HEP84_46935.
  Glycerol => sn-Glycerol 3-phosphate. ATP + Glycerol <=> ADP + sn-Glycerol 3-phosphate (R00847, EC 2.7.1.30). Catalysed by glycerol kinase: glpK (HEP84_02765), glpK (HEP84_11880), glpK (HEP84_13565), glpK (HEP84_46870).
  1,2-Diacyl-sn-glycerol => Phosphatidate. ATP + 1,2-Diacyl-sn-glycerol <=> ADP + Phosphatidate (R02240, EC 2.7.1.107). Catalysed by diacylglycerol kinase (ATP): HEP84_13410.
  Digalactosyl-diacylglycerol => 1,2-Diacyl-3-beta-D-galactosyl-sn-glycerol. Digalactosyl-diacylglycerol + H2O <=> 1,2-Diacyl-3-beta-D-galactosyl-sn-glycerol + D-Galactose (R04470, EC 3.2.1.22). Catalysed by alpha-galactosidase: HEP84_01470, HEP84_01490, HEP84_09455, HEP84_18700, HEP84_39470, HEP84_43770.
  Glycerone => Glycerone phosphate. Phosphoenolpyruvate + Glycerone <=> Pyruvate + Glycerone phosphate (R01012, EC 2.7.1.121). Catalysed by phosphoenolpyruvate---glycerone phosphotransferase subunit DhaK: dhaK (HEP84_01665), dhaK (HEP84_08610); phosphoenolpyruvate---glycerone phosphotransferase subunit DhaL: dhaL (HEP84_01670), dhaL (HEP84_08615); phosphoenolpyruvate---glycerone phosphotransferase subunit DhaM: HEP84_08620.
  D-Glyceraldehyde <=> D-Glycerate. D-Glyceraldehyde + NAD+ + H2O <=> D-Glycerate + NADH + H+ (R01752, EC 1.2.1.3). Catalysed by aldehyde dehydrogenase (NAD+): HEP84_04145, HEP84_07010, HEP84_13930, HEP84_17720, HEP84_28855, HEP84_31870.
  D-Glycerate => 2-Phospho-D-glycerate. D-Glycerate + ATP <=> 2-Phospho-D-glycerate + ADP (R08572, EC 2.7.1.165). Catalysed by glycerate 2-kinase: HEP84_40845.
  Glycerol <=> D-Glyceraldehyde. Glycerol + NADP+ <=> D-Glyceraldehyde + NADPH + H+ (R01041, EC 1.1.1.2). Catalysed by alcohol dehydrogenase (NADP+): HEP84_03115, HEP84_05075, HEP84_32035.
